Starch and sucrose metabolism in Methylobacillus flagellatus KT
Subsystem of Methylobacillus flagellatus KT (ModelSEED/ProjectNotebooks), a genome-scale metabolic model of Methylobacillus flagellatus KT. It holds 3 reactions and 3 genes.
The model file names no subsystems; reactions are grouped by the subsystem or pathway that their identifiers have in BiGG, VMH, KEGG or MetaCyc, so a group may be only a fragment of its pathway.

reaction | equation | compartment | EC | gene rule | PMID
Sucrose:orthophosphate alpha-D-glucosyltransferase | Phosphate + H+ + Sucrose <-> D-Fructose + Glucose-1-phosphate | cytosol | 2.4.1.7 | peg_2644 | -
ATP:alpha-D-glucose-1-phosphate adenyltransferase | ATP + Glucose-1-phosphate <-> ADPglucose + PPi | cytosol | 2.7.7.27 | peg_1395 | -
alpha-D-Glucoside glucohydrolase | Maltose + H2O <-> 2 D-Glucose | cytosol | 3.2.1.20 | peg_1446 | -